Pathway: Biosynthesis of nucleotide sugars - Enterococcus faecalis Symbioflor 1
KEGG pathway efs01250
Organism: Enterococcus faecalis Symbioflor 1 (Prokaryotes > Bacteria > Bacilli > Enterococcus)
The steps and any description are KEGG's general ones. This genome's genes are matched to them by orthology.
Class: Pathway map

UDP-MurNAc biosynthesis, Fru-6P => UDP-MurNAc (module M00995, complete in this genome)
Step 1: D-Fructose 6-phosphate => D-Glucosamine 6-phosphate. L-Glutamine + D-Fructose 6-phosphate <=> L-Glutamate + D-Glucosamine 6-phosphate (R00768, EC 2.6.1.16). Catalysed by glutamine---fructose-6-phosphate transaminase (isomerizing): glmS (EFS1_1751).
Step 2: D-Glucosamine 6-phosphate => alpha-D-Glucosamine 1-phosphate. alpha-D-Glucosamine 1-phosphate <=> D-Glucosamine 6-phosphate (R02060, EC 5.4.2.10). Catalysed by phosphoglucosamine mutase: EFS1_1755.
Step 3: alpha-D-Glucosamine 1-phosphate => N-Acetyl-alpha-D-glucosamine 1-phosphate. Acetyl-CoA + alpha-D-Glucosamine 1-phosphate <=> CoA + N-Acetyl-alpha-D-glucosamine 1-phosphate (R05332, EC 2.3.1.157). Catalysed by bifunctional UDP-N-acetylglucosamine pyrophosphorylase / glucosamine-1-phosphate N-acetyltransferase: gcaD (EFS1_0057).
Step 4: N-Acetyl-alpha-D-glucosamine 1-phosphate => UDP-N-acetyl-alpha-D-glucosamine. UTP + N-Acetyl-alpha-D-glucosamine 1-phosphate <=> Diphosphate + UDP-N-acetyl-alpha-D-glucosamine (R00416, EC 2.7.7.23). Catalysed by bifunctional UDP-N-acetylglucosamine pyrophosphorylase / glucosamine-1-phosphate N-acetyltransferase: gcaD.
Step 5: UDP-N-acetyl-alpha-D-glucosamine => UDP-N-acetyl-3-(1-carboxyvinyl)-D-glucosamine. Phosphoenolpyruvate + UDP-N-acetyl-alpha-D-glucosamine <=> UDP-N-acetyl-3-(1-carboxyvinyl)-D-glucosamine + Orthophosphate (R00660, EC 2.5.1.7). Catalysed by UDP-N-acetylglucosamine 1-carboxyvinyltransferase: EFS1_0997, murA (EFS1_2080).
Step 6: UDP-N-acetyl-3-(1-carboxyvinyl)-D-glucosamine => UDP-N-acetylmuramate. UDP-N-acetylmuramate + NAD+ <=> UDP-N-acetyl-3-(1-carboxyvinyl)-D-glucosamine + NADH + H+ (R03191, EC 1.3.1.98). Catalysed by UDP-N-acetylmuramate dehydrogenase: murB (EFS1_2198). Alternatively: UDP-N-acetylmuramate + NADP+ <=> UDP-N-acetyl-3-(1-carboxyvinyl)-D-glucosamine + NADPH + H+ (R03192, EC 1.3.1.98). Catalysed by UDP-N-acetylmuramate dehydrogenase: murB.

dTDP-L-Rha biosynthesis, Glc-1P => dTDP-L-Rha (module M00793, complete in this genome)
Step 1: D-Glucose 1-phosphate => dTDP-glucose. dTTP + D-Glucose 1-phosphate <=> Diphosphate + dTDP-glucose (R02328, EC 2.7.7.24). Catalysed by glucose-1-phosphate thymidylyltransferase: EFS1_1789.
Step 2: dTDP-glucose => dTDP-4-oxo-6-deoxy-D-glucose. dTDP-glucose <=> dTDP-4-oxo-6-deoxy-D-glucose + H2O (R06513, EC 4.2.1.46). Catalysed by dTDP-glucose 4,6-dehydratase: EFS1_1787.
Step 3: dTDP-4-oxo-6-deoxy-D-glucose <=> dTDP-4-dehydro-beta-L-rhamnose (R06514, EC 5.1.3.13). Catalysed by dTDP-4-dehydrorhamnose 3,5-epimerase: EFS1_1788.
Step 4: dTDP-4-dehydro-beta-L-rhamnose => dTDP-L-rhamnose. dTDP-L-rhamnose + NADP+ <=> dTDP-4-dehydro-beta-L-rhamnose + NADPH + H+ (R02777, EC 1.1.1.133). Catalysed by dTDP-4-dehydrorhamnose reductase: EFS1_1786.

UDP-Glc biosynthesis, Glc => UDP-Glc (module M00549, complete in this genome)
Step 1: alpha-D-Glucose => alpha-D-Glucose 6-phosphate. ATP + alpha-D-Glucose <=> ADP + alpha-D-Glucose 6-phosphate (R01786, EC 2.7.1.2). Catalysed by glucokinase: glcK (EFS1_2251).
Step 2: alpha-D-Glucose 6-phosphate => D-Glucose 1-phosphate. D-Glucose 1-phosphate <=> alpha-D-Glucose 6-phosphate (R00959, EC 5.4.2.2). Catalysed by phosphoglucomutase: pgmA (EFS1_1950).
Step 3: D-Glucose 1-phosphate => UDP-glucose. UTP + D-Glucose 1-phosphate <=> Diphosphate + UDP-glucose (R00289, EC 2.7.7.9). Catalysed by UTP--glucose-1-phosphate uridylyltransferase: galU (EFS1_1556).

UDP-Gal biosynthesis, Gal => UDP-Gal (module M00554, complete in this genome)
Step 1: alpha-D-Galactose => alpha-D-Galactose 1-phosphate. ATP + alpha-D-Galactose <=> ADP + alpha-D-Galactose 1-phosphate (R01092, EC 2.7.1.6). Catalysed by galactokinase: galK (EFS1_0895).
Step 2: alpha-D-Galactose 1-phosphate => UDP-alpha-D-galactose. UDP-glucose + alpha-D-Galactose 1-phosphate <=> D-Glucose 1-phosphate + UDP-alpha-D-galactose (R00955, EC 2.7.7.12). Catalysed by UDPglucose--hexose-1-phosphate uridylyltransferase: galT-1 (EFS1_0897), galT-2 (EFS1_2245).

GDP-Man biosynthesis, Fru-6P => GDP-Man (module M01000, partly present)
Step 1: D-Fructose 6-phosphate <=> D-Mannose 6-phosphate. D-Mannose 6-phosphate <=> D-Fructose 6-phosphate (R00772, EC 5.3.1.8). Catalysed by mannose-6-phosphate isomerase: manA (EFS1_2066).
Step 2: D-Mannose 6-phosphate <=> D-Mannose 1-phosphate (R01818, EC 5.4.2.8). Catalysed by phosphomannomutase: EFS1_0524.
Step 3: D-Mannose 1-phosphate => GDP-mannose. Reaction R00885. No gene is listed for this step.

Further reactions
UDP-N-acetyl-alpha-D-glucosamine <=> UDP-N-acetyl-D-mannosamine (R00420, EC 5.1.3.14). Catalysed by UDP-N-acetylglucosamine 2-epimerase (non-hydrolysing): mnaA (EFS1_2324).
UDP-glucose <=> UDP-alpha-D-galactose (R00291, EC 5.1.3.2). Catalysed by UDP-glucose 4-epimerase: EFS1_0493, galE-1 (EFS1_0896), EFS1_1766, galE-2 (EFS1_2246).
alpha-D-Glucose 6-phosphate <=> D-Fructose 6-phosphate (R13199, EC 5.3.1.9). Catalysed by glucose-6-phosphate isomerase: pgi (EFS1_1241).
D-Fructose => D-Fructose 6-phosphate. ATP + D-Fructose <=> ADP + D-Fructose 6-phosphate (R00760, EC 2.7.1.4). Catalysed by fructokinase: EFS1_1002.

Modules complete in this genome
UDP-Glc biosynthesis, Glc => UDP-Glc (M00549)
UDP-Gal biosynthesis, Gal => UDP-Gal (M00554)
dTDP-L-Rha biosynthesis, Glc-1P => dTDP-L-Rha (M00793)
UDP-GlcNAc biosynthesis, prokaryotes, Fru-6P => UDP-GlcNAc (M00909)
UDP-MurNAc biosynthesis, Fru-6P => UDP-MurNAc (M00995)
